Unassigned in Escherichia coli EC1846
Subsystem of AGORA2 Escherichia coli EC1846, a genome-scale metabolic model of Escherichia coli EC1846, version 2.01. It holds 5 reactions and 8 genes.

1. Propanoate:CoA ligase (AMP-forming) irreversible
   ATP + H+ + Propionate → Propinol adenylate + Diphosphate  (cytosol)
   Genes: WP_000078217.1 or ECEC1846_RS01735

2. Propinol Adenylate:Coa Ligase (AMP-Forming) Ec:6.2.1.17 Ec:6.2.1.1
   Propinol adenylate + CoA ⇌ AMP + H+ + Propanoyl-CoA  (cytosol)
   Genes: ECEC1846_RS01735 or WP_000078217.1
   MetaNetX MNXR5630

3. ATP:(R)-Glycerate 3-Phosphotransferase Ec:2.7.1.31
   ATP + D-glycerate → 3-Phospho-D-glycerate + ADP + H+  (cytosol)
   Genes: (ECEC1846_RS22490 or WP_000706350.1 or WP_001301934.1) or (ECEC1846_RS09965 or ECEC1846_RS15175)
   MetaNetX MNXR2756

4. Isocitrate:NADP+ Oxidoreductase (Decarboxylating) Ec:1.1.1.42
   Isocitrate + NADP+ ⇌ oxalatosuccinate(3-) + H+ + NADPH  (cytosol)
   Genes: ECEC1846_RS17970
   KEGG R01899; MetaNetX MNXR105340

5. Oxalosuccinate:NADP+ Oxidoreductase (Decarboxylating) Ec:1.1.1.42
   oxalatosuccinate(3-) + H+ → 2-Oxoglutarate + CO2  (cytosol)
   Genes: ECEC1846_RS17970
   KEGG R00268; MetaNetX MNXR105305

Genes: ECEC1846_RS17970, ECEC1846_RS01735, WP_000078217.1, ECEC1846_RS22490, WP_000706350.1, WP_001301934.1, ECEC1846_RS09965, ECEC1846_RS15175